Galactose Metabolism (SMP0644797)

Organism: Bacteroides sp. 2_2_4
Category: Metabolite Pathway / Metabolic
Propagated by homology from SMP0000841

Summary:
Galactose can be synthesized through two pathways: melibiose degradation involving an alpha galactosidase and lactose degradation involving a beta galactosidase. Melibiose is first transported inside the cell through the melibiose:Li+/Na+/H+ symporter. Once inside the cell, melibiose is degraded through alpha galactosidase into an alpha-D-galactose and a beta-D-glucose. The beta-D-glucose is phosphorylated by a glucokinase to produce a beta-D-glucose-6-phosphate which can spontaneously be turned into a alpha D glucose 6 phosphate. This alpha D-glucose-6-phosphate is metabolized into a glucose -1-phosphate through a phosphoglucomutase-1. The glucose -1-phosphate is transformed into a uridine diphosphate glucose through UTP--glucose-1-phosphate uridylyltransferase. The product, uridine diphosphate glucose, can undergo a reversible reaction in which it can be turned into uridine diphosphategalactose through an UDP-glucose 4-epimerase. Galactose can also be produced by lactose degradation involving a lactose permease to uptake lactose from the environment and a beta-galactosidase to turn lactose into Beta-D-galactose. Beta-D-galactose can also be uptaken from the environment through a galactose proton symporter. Galactose is degraded through the following process: Beta-D-galactose is introduced into the cytoplasm through a galactose proton symporter, or it can be synthesized from an alpha lactose that is introduced into the cytoplasm through a lactose permease. Alpha lactose interacts with water through a beta-galactosidase resulting in a beta-D-glucose and beta-D-galactose. Beta-D-galactose is isomerized into D-galactose. D-Galactose undergoes phosphorylation through a galactokinase, hence producing galactose 1 phosphate. On the other side of the pathway, a gluose-1-phosphate (product of the interaction of alpha-D-glucose 6-phosphate with a phosphoglucomutase resulting in a alpha-D-glucose-1-phosphate, an isomer of Glucose 1-phosphate, or an isomer of Beta-D-glucose 1-phosphate) interacts with UTP and a hydrogen ion in order to produce a uridine diphosphate glucose. This is followed by the interaction of galactose-1-phosphate with an established amount of uridine diphosphate glucose through a galactose-1-phosphate uridylyltransferase, which in turn output a glucose-1-phosphate and a uridine diphosphate galactose. The glucose -1-phosphate is transformed into a uridine diphosphate glucose through UTP--glucose-1-phosphate uridylyltransferase. The product, uridine diphosphate glucose, can undergo a reversible reaction in which it can be turned into uridine diphosphategalactose through an UDP-glucose 4-epimerase, and so the cycle can keep going as long as more lactose or galactose is imported into the cell